SRR9205961.asm1 (Gibbons-Lab/2021_microbiome_course_data): Pyrimidine metabolism
Organism: an organism or community that the file does not name
17 reactions and 5 genes.
The model file names no subsystems; reactions are grouped by the subsystem or pathway that their identifiers have in BiGG, VMH, KEGG or MetaCyc, so a group may be only a fragment of its pathway.

1. DATP:cytidine 5'-phosphotransferase (DATCY), EC 2.7.1.48
   Cytidine + DATP => CMP + DADP + H+  (cytosol)
   Genes: k141_62_343
   KEGG R01548; MetaNetX MNXR97172

2. DATP:uridine 5'-phosphotransferase (DATUP), EC 2.7.1.48
   DATP + Uridine => DADP + H+ + UMP  (cytosol)
   Genes: k141_62_343
   KEGG R01549; MetaNetX MNXR97177

3. DCMP deaminase (DCMPDA), EC 3.5.4.12
   DCMP + H2O + H+ => DUMP + Ammonium  (cytosol)
   Genes: k141_37_108
   Rhea 22924, 22925; KEGG R01663; MetaNetX MNXR97185

4. DCTP:cytidine 5'-phosphotransferase (DCTCP), EC 2.7.1.48
   Cytidine + DCTP => CMP + DCDP + H+  (cytosol)
   Genes: k141_62_343
   KEGG R02371; MetaNetX MNXR97200

5. DCTP:uridine 5'-phosphotransferase (DCTUP), EC 2.7.1.48
   DCTP + Uridine => DCDP + H+ + UMP  (cytosol)
   Genes: k141_62_343
   KEGG R02327; MetaNetX MNXR97206

6. DGTP:cytidine 5'-phosphotransferase (DGTCY), EC 2.7.1.48
   Cytidine + DGTP => CMP + DGDP + H+  (cytosol)
   Genes: k141_62_343
   KEGG R02091; MetaNetX MNXR97326

7. DGTP:uridine 5'-phosphotransferase (DGTUP), EC 2.7.1.48
   DGTP + Uridine => DGDP + H+ + UMP  (cytosol)
   Genes: k141_62_343
   KEGG R01880; MetaNetX MNXR97351

8. Dihydropyrimidinase (DHPD), EC 3.5.2.2
   5,6-dihydrouracil + H2O => N-Carbamoyl-beta-alanine + H+  (cytosol)
   Genes: k141_1_45
   Rhea 16121, 16122; KEGG R02269; MetaNetX MNXR97432

9. DTTP:cytidine 5'-phosphotransferase (DTTGY), EC 2.7.1.48
   Cytidine + DTTP => CMP + DTDP + H+  (cytosol)
   Genes: k141_62_343
   KEGG R02096; MetaNetX MNXR97808

10. DTTP:uridine 5'-phosphotransferase (DTTUP), EC 2.7.1.48
   DTTP + Uridine => DTDP + H+ + UMP  (cytosol)
   Genes: k141_62_343
   KEGG R02097; MetaNetX MNXR97811

11. DUTP:cytidine 5'-phosphotransferase (DUTCP), EC 2.7.1.48
   Cytidine + DUTP <=> CMP + DUDP + H+  (cytosol)
   Genes: k141_62_343
   KEGG R02372; MetaNetX MNXR97821

12. DUTP:uridine 5'-phosphotransferase (DUTUP), EC 2.7.1.48
   DUTP + Uridine => DUDP + H+ + UMP  (cytosol)
   Genes: k141_62_343
   KEGG R02332; MetaNetX MNXR97823

13. UTP:cytidine 5'-phosphotransferase (UTCY), EC 2.7.1.48
   Cytidine + UTP => CMP + H+ + UDP  (cytosol)
   Genes: k141_62_343
   KEGG R00516; MetaNetX MNXR105173

14. UTP:uridine 5'-phosphotransferase (UTUP), EC 2.7.1.48
   Uridine + UTP => H+ + UDP + UMP  (cytosol)
   Genes: k141_62_343
   KEGG R00967; MetaNetX MNXR105177

15. ITP:cytidine 5'-phosphotransferase (ITCY), EC 2.7.1.48
   Cytidine + ITP => CMP + H+ + IDP  (cytosol)
   Genes: k141_45_32 or k141_62_343
   KEGG R00962; MetaNetX MNXR100885

16. Pyruvate kinase(5) (PYK5), EC 2.7.1.40
   H+ + IDP + Phosphoenolpyruvate => ITP + Pyruvate  (cytosol)
   Genes: k141_9_57
   KEGG R00724; MetaNetX MNXR103374

17. Uridine kinase (ITP:Uridine) (URIK3), EC 2.7.1.48
   ITP + Uridine => H+ + IDP + UMP  (cytosol)
   Genes: k141_45_32 or k141_62_343
   KEGG R00970; MetaNetX MNXR105164